AGORA2 Mycobacterium abscessus M93: Purine catabolism
Organism: Mycobacterium abscessus M93
13 reactions and 14 genes.
Reactions are grouped by the subsystem they have in other AGORA2 strains.

reaction | equation | compartment | EC | gene rule | PMID
5AIZCDC: 5aizc decarboxylase | 5-amino-1-(5-phospho-D-ribosyl)imidazole-4-carboxylate + H+ => 5-amino-1-(5-phospho-D-ribosyl)imidazole + CO2 | cytoplasm | 4.1.1.21 | (OUW_RS17895 and OUW_RS17890) or OUW_RS17895 or OUW_RS17890 | -
ADA: Adenosine Deaminase | Adenosine + H2O + H+ => Inosine + Ammonium | cytoplasm | 3.5.4.4 | OUW_RS18135 | -
PUNP5: Purine-Nucleoside Phosphorylase (Inosine) | Inosine + phosphate <=> Hypoxanthine + alpha-D-Ribose 1-phosphate | cytoplasm | 2.4.2.1, 2.4.2.15 | OUW_RS18085 | -
PUNP6: Purine-Nucleoside Phosphorylase (Deoxyinosine) | Deoxyinosine + phosphate <=> 2-Deoxy-D-ribose 1-phosphate + Hypoxanthine | cytoplasm | 2.4.2.1, 2.4.2.4 | OUW_RS18085 | -
PUNP2: Purine-Nucleoside Phosphorylase (Deoxyadenosine) | 2-deoxyadenosine + phosphate <=> 2-Deoxy-D-ribose 1-phosphate + Adenine | cytoplasm | 2.4.2.1 | OUW_RS18085 | -
PUNP4: Purine-Nucleoside Phosphorylase (Deoxyguanosine) | Deoxyguanosine + phosphate <=> 2-Deoxy-D-ribose 1-phosphate + Guanine | cytoplasm | 2.4.2.1, 2.4.2.4 | OUW_RS18085 | -
GUAD: Guanine Deaminase | Guanine + H2O + H+ => Ammonium + Xanthine | cytoplasm | 3.5.4.3 | OUW_RS00300 or OUW_RS12610 or OUW_RS12605 | -
XPPTr: Xanthine phosphoribosyltransferase, reversible | Diphosphate + Xanthosine 5-phosphate <=> 5-Phospho-alpha-D-ribose 1-diphosphate + Xanthine | cytoplasm | 2.4.2.22, 2.4.2.8 | OUW_RS09475 | -
r0502: Xanthine:NAD+ Oxidoreductase | H2O + NAD+ + Xanthine => H+ + NADH + Urate | cytoplasm | 1.17.1.4 | OUW_RS12615 and OUW_RS12620 and OUW_RS12620 | -
URAOX: urate[c]:oxygen oxidoreductase | H2O + O2 + Urate => 5-Hydroxyisourate + Hydrogen peroxide | cytoplasm | 1.7.3.3 | OUW_RS12590 or OUW_RS09440 | -
PUNP3: Purine-Nucleoside Phosphorylase (Guanosine) | Guanosine + phosphate <=> Guanine + alpha-D-Ribose 1-phosphate | cytoplasm | 2.4.2.1, 2.4.2.15 | OUW_RS18085 | -
ADNUC: adenosine hydrolase | Adenosine + H2O => Adenine + D-ribose | cytoplasm | 3.2.2.8 | OUW_RS18335 | -
ALLTAH: Allantoate amidinohydrolase | allantoate + H2O <=> (-)-Ureidoglycolate + Urea | cytoplasm | 3.5.3.4 | OUW_RS12545 | -